Pathway: 2-Oxocarboxylic acid metabolism - Salmonella enterica subsp. enterica serovar Heidelberg SL476
KEGG pathway seh01210
Organism: Salmonella enterica subsp. enterica serovar Heidelberg SL476 (Prokaryotes > Bacteria > Enterobacteria > Salmonella)
Derived from the reference map by orthology, which does not show that the pathway is active here.
Class: Pathway map

## Valine/isoleucine biosynthesis, pyruvate => valine / 2-oxobutanoate => isoleucine (module M00019, complete in this genome)
Step 1: Pyruvate => (S)-2-Acetolactate. (S)-2-Acetolactate + CO2 <=> 2 Pyruvate (R00226, EC 2.2.1.6). Catalysed by acetolactate synthase I/II/III large subunit: ilvB (SeHA_C0127), ilvB (SeHA_C4127), ilvG (SeHA_C4232); acetolactate synthase I/III small subunit: ilvN (SeHA_C0128), ilvN (SeHA_C4126); acetolactate synthase II small subunit: ilvM (SeHA_C4233).
Step 2: (S)-2-Acetolactate <=> 3-Hydroxy-3-methyl-2-oxobutanoic acid (R05071, EC 1.1.1.86). Catalysed by ketol-acid reductoisomerase: SeHA_C4240.
Step 3: 3-Hydroxy-3-methyl-2-oxobutanoic acid => (R)-2,3-Dihydroxy-3-methylbutanoate. (R)-2,3-Dihydroxy-3-methylbutanoate + NADP+ <=> 3-Hydroxy-3-methyl-2-oxobutanoic acid + NADPH + H+ (R04440, EC 1.1.1.86). Catalysed by ketol-acid reductoisomerase: SeHA_C4240.
- Alternative to steps 2-3: (S)-2-Acetolactate => (R)-2,3-Dihydroxy-3-methylbutanoate. (R)-2,3-Dihydroxy-3-methylbutanoate + NADP+ <=> (S)-2-Acetolactate + NADPH + H+ (R04439, EC 1.1.1.86). Catalysed by ketol-acid reductoisomerase: SeHA_C4240.
Step 4: (R)-2,3-Dihydroxy-3-methylbutanoate => 3-Methyl-2-oxobutanoic acid. (R)-2,3-Dihydroxy-3-methylbutanoate <=> 3-Methyl-2-oxobutanoic acid + H2O (R04441, EC 4.2.1.9). Catalysed by dihydroxy-acid dehydratase: SeHA_C3840, ilvD (SeHA_C4235).
Step 5: 3-Methyl-2-oxobutanoic acid <=> L-Valine. L-Valine + 2-Oxoglutarate <=> 3-Methyl-2-oxobutanoic acid + L-Glutamate (R01214, EC 2.6.1.42). Catalysed by branched-chain amino acid aminotransferase: ilvE (SeHA_C4234).
Step 6: New starting compound: 2-Oxobutanoate => (S)-2-Aceto-2-hydroxybutanoate. Pyruvate + 2-Oxobutanoate <=> (S)-2-Aceto-2-hydroxybutanoate + CO2 (R08648, EC 2.2.1.6). Catalysed by acetolactate synthase I/II/III large subunit: ilvB, ilvG; acetolactate synthase I/III small subunit: ilvN; acetolactate synthase II small subunit: ilvM.
Step 7: (S)-2-Aceto-2-hydroxybutanoate <=> (R)-3-Hydroxy-3-methyl-2-oxopentanoate (R05069, EC 1.1.1.86). Catalysed by ketol-acid reductoisomerase: SeHA_C4240.
Step 8: (R)-3-Hydroxy-3-methyl-2-oxopentanoate => (R)-2,3-Dihydroxy-3-methylpentanoate. (R)-2,3-Dihydroxy-3-methylpentanoate + NADP+ <=> (R)-3-Hydroxy-3-methyl-2-oxopentanoate + NADPH + H+ (R05068, EC 1.1.1.86). Catalysed by ketol-acid reductoisomerase: SeHA_C4240.
Step 9: (R)-2,3-Dihydroxy-3-methylpentanoate => (S)-3-Methyl-2-oxopentanoic acid. (R)-2,3-Dihydroxy-3-methylpentanoate <=> (S)-3-Methyl-2-oxopentanoic acid + H2O (R05070, EC 4.2.1.9). Catalysed by dihydroxy-acid dehydratase: SeHA_C3840, ilvD.
Step 10: (S)-3-Methyl-2-oxopentanoic acid <=> L-Isoleucine. L-Isoleucine + 2-Oxoglutarate <=> (S)-3-Methyl-2-oxopentanoic acid + L-Glutamate (R02199, EC 2.6.1.42). Catalysed by branched-chain amino acid aminotransferase: ilvE.

## Citrate cycle, first carbon oxidation, oxaloacetate => 2-oxoglutarate (module M00010, complete in this genome)
Step 1: Oxaloacetate + Acetyl-CoA => Citrate. Citrate + CoA <=> Acetyl-CoA + H2O + Oxaloacetate (R00351, EC 2.3.3.1, 2.3.3.5). Catalysed by citrate synthase: gltA (SeHA_C0854); 2-methylcitrate synthase: prpC (SeHA_C0463).
Step 2: Citrate => Isocitrate. Citrate <=> cis-Aconitate + H2O (R01325, EC 4.2.1.3). Catalysed by aconitate hydratase: acnA (SeHA_C1899); aconitate hydratase 2 / 2-methylisocitrate dehydratase: acnB (SeHA_C0173). Then: Isocitrate <=> cis-Aconitate + H2O (R01900, EC 4.2.1.3). Catalysed by aconitate hydratase: acnA; aconitate hydratase 2 / 2-methylisocitrate dehydratase: acnB. Alternatively: Citrate <=> Isocitrate (R01324, EC 4.2.1.3). Catalysed by aconitate hydratase: acnA; aconitate hydratase 2 / 2-methylisocitrate dehydratase: acnB.
Step 3: Isocitrate => 2-Oxoglutarate. Isocitrate + NADP+ <=> Oxalosuccinate + NADPH + H+ (R01899, EC 1.1.1.42). Catalysed by isocitrate dehydrogenase: icd (SeHA_C1355). Then: Oxalosuccinate <=> 2-Oxoglutarate + CO2 (R00268, EC 1.1.1.42). Catalysed by isocitrate dehydrogenase: icd. Alternatively: Isocitrate + NADP+ <=> 2-Oxoglutarate + CO2 + NADPH + H+ (R00267, EC 1.1.1.42). Catalysed by isocitrate dehydrogenase: icd.

## Ornithine biosynthesis, glutamate => ornithine (module M00028, complete in this genome)
Step 1: L-Glutamate => N-Acetyl-L-glutamate. Acetyl-CoA + L-Glutamate <=> CoA + N-Acetyl-L-glutamate (R00259, EC 2.3.1.1). Catalysed by amino-acid N-acetyltransferase: argA (SeHA_C3204).
Step 2: N-Acetyl-L-glutamate => N-Acetyl-L-glutamate 5-phosphate. ATP + N-Acetyl-L-glutamate <=> ADP + N-Acetyl-L-glutamate 5-phosphate (R02649, EC 2.7.2.8). Catalysed by acetylglutamate kinase: argB (SeHA_C4450).
Step 3: N-Acetyl-L-glutamate 5-phosphate => N-Acetyl-L-glutamate 5-semialdehyde. N-Acetyl-L-glutamate 5-semialdehyde + Orthophosphate + NADP+ <=> N-Acetyl-L-glutamate 5-phosphate + NADPH + H+ (R03443, EC 1.2.1.38). Catalysed by N-acetyl-gamma-glutamyl-phosphate reductase: argC (SeHA_C4449).
Step 4: N-Acetyl-L-glutamate 5-semialdehyde => N-Acetylornithine. N-Acetylornithine + 2-Oxoglutarate <=> N-Acetyl-L-glutamate 5-semialdehyde + L-Glutamate (R02283, EC 2.6.1.11). Catalysed by acetylornithine/N-succinyldiaminopimelate aminotransferase: SeHA_C3773.
Step 5: N-Acetylornithine => L-Ornithine. N-Acetylornithine + H2O <=> Acetate + L-Ornithine (R00669, EC 3.5.1.16). Catalysed by acetylornithine deacetylase: argE (SeHA_C4448).

## Leucine biosynthesis, 2-oxoisovalerate => 2-oxoisocaproate (module M00432, complete in this genome)
Step 1: 3-Methyl-2-oxobutanoic acid + Acetyl-CoA => alpha-Isopropylmalate. alpha-Isopropylmalate + CoA <=> Acetyl-CoA + 3-Methyl-2-oxobutanoic acid + H2O (R01213, EC 2.3.3.13). Catalysed by 2-isopropylmalate synthase: leuA (SeHA_C0124).
Step 2: alpha-Isopropylmalate => (2R,3S)-3-Isopropylmalate. alpha-Isopropylmalate <=> 2-Isopropylmaleate + H2O (R03968, EC 4.2.1.33). Catalysed by 3-isopropylmalate/(R)-2-methylmalate dehydratase large subunit: leuC (SeHA_C0122), leuC (SeHA_C0421); 3-isopropylmalate/(R)-2-methylmalate dehydratase small subunit: leuD (SeHA_C0121), leuD (SeHA_C0422). Then: (2R,3S)-3-Isopropylmalate <=> 2-Isopropylmaleate + H2O (R04001, EC 4.2.1.33). Catalysed by 3-isopropylmalate/(R)-2-methylmalate dehydratase large subunit: leuC; 3-isopropylmalate/(R)-2-methylmalate dehydratase small subunit: leuD.
Step 3: (2R,3S)-3-Isopropylmalate => 4-Methyl-2-oxopentanoate. (2R,3S)-3-Isopropylmalate + NAD+ <=> (2S)-2-Isopropyl-3-oxosuccinate + NADH + H+ (R04426, EC 1.1.1.85). Catalysed by 3-isopropylmalate dehydrogenase: leuB (SeHA_C0123). Then: 4-Methyl-2-oxopentanoate + CO2 <=> (2S)-2-Isopropyl-3-oxosuccinate (R01652). Non-enzymatic.

## Pyruvate oxidation, pyruvate => acetyl-CoA (module M00307, complete in this genome)
Step 1: Pyruvate + Thiamin diphosphate => 2-(alpha-Hydroxyethyl)thiamine diphosphate. Pyruvate + Thiamin diphosphate <=> 2-(alpha-Hydroxyethyl)thiamine diphosphate + CO2 (R00014, EC 1.2.4.1, 2.2.1.6). Catalysed by pyruvate dehydrogenase E1 component: aceE (SeHA_C0166); acetolactate synthase I/II/III large subunit: ilvB, ilvG; acetolactate synthase I/III small subunit: ilvN; acetolactate synthase II small subunit: ilvM.
Step 2: 2-(alpha-Hydroxyethyl)thiamine diphosphate + Enzyme N6-(lipoyl)lysine <=> [Dihydrolipoyllysine-residue acetyltransferase] S-acetyldihydrolipoyllysine + Thiamin diphosphate (R03270, EC 1.2.4.1). Catalysed by pyruvate dehydrogenase E1 component: aceE.
Step 3: [Dihydrolipoyllysine-residue acetyltransferase] S-acetyldihydrolipoyllysine => Acetyl-CoA + Enzyme N6-(dihydrolipoyl)lysine. Acetyl-CoA + Enzyme N6-(dihydrolipoyl)lysine <=> CoA + [Dihydrolipoyllysine-residue acetyltransferase] S-acetyldihydrolipoyllysine (R02569, EC 2.3.1.12). Catalysed by pyruvate dehydrogenase E2 component (dihydrolipoyllysine-residue acetyltransferase): aceF (SeHA_C0167).
- Alternative to steps 1-3: Pyruvate => Acetyl-CoA. Pyruvate + CoA + NAD+ <=> Acetyl-CoA + CO2 + NADH + H+ (R00209, EC 1.2.1.104). Catalysed by pyruvate dehydrogenase E1 component: aceE; dihydrolipoyl dehydrogenase: lpdA (SeHA_C0168); pyruvate dehydrogenase E2 component (dihydrolipoyllysine-residue acetyltransferase): aceF. Alternatively: 2 Reduced ferredoxin + Acetyl-CoA + CO2 + 2 H+ <=> 2 Oxidized ferredoxin + Pyruvate + CoA (R01196, EC 1.2.7.1). Catalysed by pyruvate-ferredoxin/flavodoxin oxidoreductase: nifJ (SeHA_C1831). Alternatively: Pyruvate + CoA + Oxidized flavodoxin <=> Acetyl-CoA + CO2 + Reduced flavodoxin (R10866, EC 1.2.8.1). Catalysed by pyruvate-ferredoxin/flavodoxin oxidoreductase: nifJ.
Step 4: Enzyme N6-(dihydrolipoyl)lysine => Enzyme N6-(lipoyl)lysine. Enzyme N6-(dihydrolipoyl)lysine + NAD+ <=> Enzyme N6-(lipoyl)lysine + NADH + H+ (R07618, EC 1.8.1.4). Catalysed by dihydrolipoyl dehydrogenase: lpdA.

## Isoleucine biosynthesis, pyruvate => 2-oxobutanoate (module M00535, partly present)
Step 1: Pyruvate => (R)-2-Methylmalate. Reaction R07399. No gene is listed for this step.
Step 2: (R)-2-Methylmalate => 2-Methylmaleate. (R)-2-Methylmalate <=> 2-Methylmaleate + H2O (R03896, EC 4.2.1.35). Catalysed by 3-isopropylmalate/(R)-2-methylmalate dehydratase large subunit: leuC; 3-isopropylmalate/(R)-2-methylmalate dehydratase small subunit: leuD.
Step 3: 2-Methylmaleate => D-erythro-3-Methylmalate. 2-Methylmaleate + H2O <=> D-erythro-3-Methylmalate (R03898, EC 4.2.1.35). Catalysed by 3-isopropylmalate/(R)-2-methylmalate dehydratase large subunit: leuC; 3-isopropylmalate/(R)-2-methylmalate dehydratase small subunit: leuD.
Step 4: D-erythro-3-Methylmalate => 2-Oxobutanoate. 2-Oxobutanoate + CO2 + NADH + H+ <=> D-erythro-3-Methylmalate + NAD+ (R00994, EC 1.1.1.85). Catalysed by 3-isopropylmalate dehydrogenase: leuB.

## Further reactions
- L-Aspartate => 4-Phospho-L-aspartate. ATP + L-Aspartate <=> ADP + 4-Phospho-L-aspartate (R00480, EC 2.7.2.4). Catalysed by aspartate kinase: lysC (SeHA_C4562).
- 4-Phospho-L-aspartate => L-Aspartate 4-semialdehyde. L-Aspartate 4-semialdehyde + Orthophosphate + NADP+ <=> 4-Phospho-L-aspartate + NADPH + H+ (R02291, EC 1.2.1.11). Catalysed by aspartate-semialdehyde dehydrogenase: asd (SeHA_C3848).
- 2-Oxoglutarate <=> L-Glutamate. L-Alanine + 2-Oxoglutarate <=> Pyruvate + L-Glutamate (R00258, EC 2.6.1.2). Catalysed by alanine-synthesizing transaminase: SeHA_C2571.
- Links 2-Oxoglutarate + L-Phenylalanine and L-Glutamate + Phenylpyruvate. L-Phenylalanine + 2-Oxoglutarate <=> Phenylpyruvate + L-Glutamate (R00694, EC 2.6.1.1). Catalysed by aspartate aminotransferase: aspC (SeHA_C1096).
- Links 2-Oxoglutarate + L-Tyrosine and L-Glutamate + 3-(4-Hydroxyphenyl)pyruvate. L-Tyrosine + 2-Oxoglutarate <=> 3-(4-Hydroxyphenyl)pyruvate + L-Glutamate (R00734, EC 2.6.1.1). Catalysed by aspartate aminotransferase: aspC.
- 2-Oxoglutarate => Succinyl-CoA. 2-Oxoglutarate + CoA + NAD+ <=> Succinyl-CoA + CO2 + NADH + H+ (R08549, EC 1.2.1.105). Catalysed by 2-oxoglutarate dehydrogenase E1 component: sucA (SeHA_C0859); dihydrolipoyl dehydrogenase: lpdA; 2-oxoglutarate dehydrogenase E2 component (dihydrolipoamide succinyltransferase): sucB (SeHA_C0860).
- 2-Oxoadipate => Glutaryl-CoA. 2-Oxoadipate + CoA + NAD+ <=> Glutaryl-CoA + CO2 + NADH + H+ (R01933, EC 1.2.1.-). Catalysed by dihydrolipoyl dehydrogenase: lpdA; 2-oxoglutarate dehydrogenase E2 component (dihydrolipoamide succinyltransferase): sucB.
- 3-Methyl-2-oxobutanoic acid => 2-Methylpropanoyl-CoA. 3-Methyl-2-oxobutanoic acid + CoA + NAD+ <=> 2-Methylpropanoyl-CoA + CO2 + NADH + H+ (R01210, EC 1.2.1.25). Catalysed by dihydrolipoyl dehydrogenase: lpdA.
- 2-Oxobutanoate <=> (S)-2-Aminobutanoate. (S)-2-Aminobutanoate + 2-Oxoglutarate <=> 2-Oxobutanoate + L-Glutamate (R10991, EC 2.6.1.42). Catalysed by branched-chain amino acid aminotransferase: ilvE.
- (S)-3-Methyl-2-oxopentanoic acid => (S)-2-Methylbutanoyl-CoA. (S)-3-Methyl-2-oxopentanoic acid + CoA + NAD+ <=> (S)-2-Methylbutanoyl-CoA + CO2 + NADH + H+ (R03171, EC 1.2.1.25). Catalysed by dihydrolipoyl dehydrogenase: lpdA.
- Oxaloacetate <=> L-Aspartate. L-Aspartate + 2-Oxoglutarate <=> Oxaloacetate + L-Glutamate (R00355, EC 2.6.1.1). Catalysed by aspartate aminotransferase: aspC.
- alpha-Isopropylmalate => (2R,3S)-3-Isopropylmalate. (2R,3S)-3-Isopropylmalate <=> alpha-Isopropylmalate (R10170, EC 4.2.1.33). Catalysed by 3-isopropylmalate/(R)-2-methylmalate dehydratase large subunit: leuC; 3-isopropylmalate/(R)-2-methylmalate dehydratase small subunit: leuD.
- (2R,3S)-3-Isopropylmalate => 4-Methyl-2-oxopentanoate. (2R,3S)-3-Isopropylmalate + NAD+ <=> 4-Methyl-2-oxopentanoate + CO2 + NADH + H+ (R10052, EC 1.1.1.85). Catalysed by 3-isopropylmalate dehydrogenase: leuB.
- 4-Methyl-2-oxopentanoate <=> L-Leucine. L-Leucine + 2-Oxoglutarate <=> 4-Methyl-2-oxopentanoate + L-Glutamate (R01090, EC 2.6.1.42). Catalysed by branched-chain amino acid aminotransferase: ilvE.
- 4-Methyl-2-oxopentanoate => 3-Methylbutanoyl-CoA. 4-Methyl-2-oxopentanoate + CoA + NAD+ <=> 3-Methylbutanoyl-CoA + CO2 + NADH + H+ (R01651, EC 1.2.1.25). Catalysed by dihydrolipoyl dehydrogenase: lpdA.
- 2-(2'-Methylthio)ethylmalic acid <=> 3-(2'-Methylthio)ethylmalic acid (R08620, EC 4.2.1.170). Catalysed by 3-isopropylmalate/(R)-2-methylmalate dehydratase large subunit: leuC.
- Links 2-Oxo-5-methylthiopentanoic acid and Homomethionine. 2-Oxo-5-methylthiopentanoic acid + L-Amino acid <=> Homomethionine + 2-Oxo acid (R08622, EC 2.6.1.-). Catalysed by branched-chain amino acid aminotransferase: ilvE.
- 2-(3'-Methylthio)propylmalic acid <=> 3-(3'-Methylthio)propylmalic acid (R08624, EC 4.2.1.170). Catalysed by 3-isopropylmalate/(R)-2-methylmalate dehydratase large subunit: leuC.
- Links 2-Oxo-6-methylthiohexanoic acid and Dihomomethionine. 2-Oxo-6-methylthiohexanoic acid + L-Amino acid <=> Dihomomethionine + 2-Oxo acid (R08626, EC 2.6.1.-). Catalysed by branched-chain amino acid aminotransferase: ilvE.
- 2-(4'-Methylthio)butylmalic acid <=> 3-(4'-Methylthio)butylmalic acid (R08628, EC 4.2.1.170). Catalysed by 3-isopropylmalate/(R)-2-methylmalate dehydratase large subunit: leuC.
- 2-(5'-Methylthio)pentylmalic acid <=> 3-(5'-Methylthio)pentylmalic acid (R08634, EC 4.2.1.170). Catalysed by 3-isopropylmalate/(R)-2-methylmalate dehydratase large subunit: leuC.
- 2-(6'-Methylthio)hexylmalic acid <=> 3-(6'-Methylthio)hexylmalic acid (R08641, EC 4.2.1.170). Catalysed by 3-isopropylmalate/(R)-2-methylmalate dehydratase large subunit: leuC.
- 2-(7'-Methylthio)heptylmalic acid <=> 3-(7'-Methylthio)heptylmalic acid (R08645, EC 4.2.1.170). Catalysed by 3-isopropylmalate/(R)-2-methylmalate dehydratase large subunit: leuC.

## Modules complete in this genome
- Valine/isoleucine biosynthesis, pyruvate => valine / 2-oxobutanoate => isoleucine (M00019)
- Ornithine biosynthesis, glutamate => ornithine (M00028)
- Citrate cycle, first carbon oxidation, oxaloacetate => 2-oxoglutarate (M00010)
- Citrate cycle, second carbon oxidation, 2-oxoglutarate => oxaloacetate (M00011)
- Leucine biosynthesis, 2-oxoisovalerate => 2-oxoisocaproate (M00432)
- Pyruvate oxidation, pyruvate => acetyl-CoA (M00307)
